Model Exported from COBRA Toolbox (emilpaulitz/PCM): Fructose and mannose metabolism
Organism: an organism or community that the file does not name
13 reactions and 5 genes.

- Adenosine 5-triphosphate + H+, proton + D-Fructose 6-phosphate + 0.447199 prot_G00619 -> Adenosine 5-diphosphate + Fructose 1,6-bisphosphate in the chloroplast. ATP:D-fructose-6-phosphate 1-phosphotransferase (EC 2.7.1.11), encoded by ATSah_0_2G23520.
- Adenosine 5-triphosphate + H+, proton + D-Fructose 6-phosphate + 0.226574 prot_G01478 -> Adenosine 5-diphosphate + Fructose 1,6-bisphosphate in the chloroplast. ATP:D-fructose-6-phosphate 1-phosphotransferase (EC 2.7.1.11), encoded by ATSah_0_5G59770.
- Adenosine 5-triphosphate + H+, proton + D-Fructose + 0.00129479 prot_Q9C524 -> Adenosine 5-diphosphate + D-Fructose 6-phosphate in the chloroplast. ATP:D-fructose 6-phosphotransferase (EC 2.7.1.1, 2.7.1.4), encoded by At1g66430.
- D-Fructose 6-phosphate + 0.447002 prot_standard -> 2 H+, proton + D-Mannose 6-phosphate in the chloroplast. D-mannose-6-phosphate aldose-ketose-isomerase (reversible) (EC 5.3.1.8), no gene assigned. Evidence and GPR from Uniprot or BRENDA
- 2 H+, proton + D-Mannose 6-phosphate + 0.447002 prot_standard -> D-Fructose 6-phosphate in the chloroplast. D-mannose-6-phosphate aldose-ketose-isomerase (EC 5.3.1.8), no gene assigned. Evidence and GPR from Uniprot or BRENDA
- H+, proton + D-Mannose 1-phosphate + Guanosine diphosphate + 0.447002 prot_standard -> Orthophosphate + GDP-mannose in the chloroplast. GDP:D-mannose-1-phosphate guanylyltransferase (EC 2.7.7.22), no gene assigned. Evidence and GPR from Uniprot or BRENDA
- GDP-mannose + 1.28653 prot_Q9SNY3 -> H2O, water + GDP-4-dehydro-6-deoxy-D-mannose in the chloroplast. GDP-alpha-D-mannose 4,6-hydro-lyase (GDP-4-dehydro-alpha-D-rhamnose-forming); (EC 4.2.1.47), encoded by At5g66280. Evidence and GPR from Uniprot or BRENDA
- Nicotinamide adenine dinucleotide phosphate - reduced + H+, proton + GDP-4-dehydro-6-deoxy-D-mannose + 0.447002 prot_standard -> Nicotinamide adenine dinucleotide phosphate + GDP-L-fucose in the chloroplast. GDP-L-fucose:NADP+ 4-oxidoreductase (3,5-epimerizing) (EC 1.1.1.271), no gene assigned. Imported from aragem model, gpr from Uniprot
- H+, proton + D-Mannose 1-phosphate + Guanosine triphosphate + 0.447002 prot_standard -> Diphosphate, Pyrophosphate + GDP-mannose in the chloroplast. GTP:alpha-D-mannose-1-phosphate guanylyltransferase (EC 2.7.7.13), no gene assigned. Imported from aragem model, gpr from Uniprot
- 2 H+, proton + D-Mannose 6-phosphate + 0.447002 prot_standard -> D-Mannose 1-phosphate in the chloroplast. D-mannose 6-phosphate 1,6-phosphomutase (EC 5.4.2.8), no gene assigned. Evidence and GPR from Uniprot or BRENDA
- D-Mannose 1-phosphate + 0.447002 prot_standard -> 2 H+, proton + D-Mannose 6-phosphate in the chloroplast. D-mannose 6-phosphate 1,6-phosphomutase (reversible) (EC 5.4.2.8), no gene assigned. Evidence and GPR from Uniprot or BRENDA
- Glyceraldehyde 3-phosphate + 0.00227585 prot_G00517 -> glycerone phosphate in the chloroplast. D-glyceraldehyde-3-phosphate aldose-ketose-isomerase (EC 5.3.1.1), encoded by ATSah_0_2G22400.
- glycerone phosphate + 0.00710571 prot_G00517 -> Glyceraldehyde 3-phosphate in the chloroplast. D-glyceraldehyde-3-phosphate aldose-ketose-isomerase (reversible) (EC 5.3.1.1), encoded by ATSah_0_2G22400.

Genes: ATSah_0_2G23520, ATSah_0_5G59770, At1g66430, At5g66280, ATSah_0_2G22400